Cardiolipin Biosynthesis CL(13:0/a-13:0/a-17:0/24:0) (SMP0196249)

Organism: Homo sapiens
Category: Metabolite Pathway / Metabolic

Description:
Cardiolipin (CL) is an important component of the inner mitochondrial membrane where it constitutes about 20% of the total lipid composition. It is essential for the optimal function of numerous enzymes that are involved in mitochondrial energy metabolism (Wikipedia). Cardiolipin biosynthesis occurs mainly in the mitochondria, but there also exists an alternative synthesis route for CDP-diacylglycerol that takes place in the endoplasmic reticulum. This second route may supplement this pathway. All membrane-localized enzymes are coloured dark green in the image. First, dihydroxyacetone phosphate (or glycerone phosphate) from glycolysis is used by the cytosolic enzyme glycerol-3-phosphate dehydrogenase [NAD(+)] to synthesize sn-glycerol 3-phosphate. Second, the mitochondrial outer membrane enzyme glycerol-3-phosphate acyltransferase esterifies an acyl-group to the sn-1 position of sn-glycerol 3-phosphate to form 1-acyl-sn-glycerol 3-phosphate (lysophosphatidic acid or LPA). Third, the enzyme 1-acyl-sn-glycerol-3-phosphate acyltransferase converts LPA into phosphatidic acid (PA or 1,2-diacyl-sn-glycerol 3-phosphate) by esterifying an acyl-group to the sn-2 position of the glycerol backbone. PA is then transferred to the inner mitochondrial membrane to continue cardiolipin synthesis. Fourth, magnesium-dependent phosphatidate cytidylyltransferase catalyzes the conversion of PA into CDP-diacylglycerol. Fifth, CDP-diacylglycerol--glycerol-3-phosphate 3-phosphatidyltransferase synthesizes phosphatidylglycerophosphate (PGP). Sixth, phosphatidylglycerophosphatase and protein-tyrosine phosphatase dephosphorylates PGP to form phosphatidylglycerol (PG). Last, cardiolipin synthase catalyzes the synthesis of cardiolipin by transferring a phosphatidyl group from a second CDP-diacylglycerol to PG. It requires a divalent metal cation cofactor.

References:
PMID 16678169, PMID 21173190, PMID 22409430, PMID 16460752, PMID 24549054, PMID 7772607, PMID 14702039, PMID 17974005